Cardiolipin Biosynthesis CL(20:3(11Z,14Z,17Z)/18:0/16:1(9Z)/20:5(5Z,8Z,11Z,14Z,17Z)) (SMP0694274)

Organism: Rattus norvegicus
Category: Metabolite Pathway / Metabolic
Propagated by homology from SMP023

Description:
Cardiolipin (CL) is an important component of the inner mitochondrial membrane where it constitutes about 20% of the total lipid composition. It is essential for the optimal function of numerous enzymes that are involved in mitochondrial energy metabolism (Wikipedia). Cardiolipin biosynthesis occurs mainly in the mitochondria, but there also exists an alternative synthesis route for CDP-diacylglycerol that takes place in the endoplasmic reticulum. This second route may supplement this pathway. All membrane-localized enzymes are coloured dark green in the image. First, dihydroxyacetone phosphate (or glycerone phosphate) from glycolysis is used by the cytosolic enzyme glycerol-3-phosphate dehydrogenase [NAD(+)] to synthesize sn-glycerol 3-phosphate. Second, the mitochondrial outer membrane enzyme glycerol-3-phosphate acyltransferase esterifies an acyl-group to the sn-1 position of sn-glycerol 3-phosphate to form 1-acyl-sn-glycerol 3-phosphate (lysophosphatidic acid or LPA). Third, the enzyme 1-acyl-sn-glycerol-3-phosphate acyltransferase converts LPA into phosphatidic acid (PA or 1,2-diacyl-sn-glycerol 3-phosphate) by esterifying an acyl-group to the sn-2 position of the glycerol backbone. PA is then transferred to the inner mitochondrial membrane to continue cardiolipin synthesis. Fourth, magnesium-dependent phosphatidate cytidylyltransferase catalyzes the conversion of PA into CDP-diacylglycerol. Fifth, CDP-diacylglycerol--glycerol-3-phosphate 3-phosphatidyltransferase synthesizes phosphatidylglycerophosphate (PGP). Sixth, phosphatidylglycerophosphatase and protein-tyrosine phosphatase dephosphorylates PGP to form phosphatidylglycerol (PG). Last, cardiolipin synthase catalyzes the synthesis of cardiolipin by transferring a phosphatidyl group from a second CDP-diacylglycerol to PG. It requires a divalent metal cation cofactor.

References:
PMID 15057822, PMID 22673903, PMID 15489334, PMID 15632090